# Arginine biosynthesis - Blattabacterium sp. DPU
KEGG pathway blad00220
Organism: Blattabacterium sp. DPU (Prokaryotes > Bacteria > Bacteroidota > Blattabacterium)
Genes are placed on KEGG's reference pathway by orthology. The organism may not use every step.
Class: Metabolism > Amino acid metabolism

Arginine biosynthesis, glutamate => acetylcitrulline => arginine (module M00845, partly present)
Step 1: L-Glutamate => N-Acetyl-L-glutamate. Reaction R00259. No gene is listed for this step.
Step 2: N-Acetyl-L-glutamate => N-Acetyl-L-glutamate 5-phosphate. ATP + N-Acetyl-L-glutamate <=> ADP + N-Acetyl-L-glutamate 5-phosphate (R02649, EC 2.7.2.8). Catalysed by acetylglutamate kinase: argB (G9C01_01865).
Step 3: N-Acetyl-L-glutamate 5-phosphate => N-Acetyl-L-glutamate 5-semialdehyde. N-Acetyl-L-glutamate 5-semialdehyde + Orthophosphate + NADP+ <=> N-Acetyl-L-glutamate 5-phosphate + NADPH + H+ (R03443, EC 1.2.1.38). Catalysed by N-acetyl-gamma-glutamyl-phosphate reductase: G9C01_01840.
Step 4: N-Acetyl-L-glutamate 5-semialdehyde => N-Acetylornithine. N-Acetylornithine + 2-Oxoglutarate <=> N-Acetyl-L-glutamate 5-semialdehyde + L-Glutamate (R02283, EC 2.6.1.11). Catalysed by acetylornithine/N-succinyldiaminopimelate aminotransferase: G9C01_00295, G9C01_01845.
Step 5: N-Acetylornithine + Carbamoyl phosphate => N-Acetyl-L-citrulline. Reaction R07245. No gene is listed for this step.
Step 6: N-Acetyl-L-citrulline => L-Citrulline. N-Acetyl-L-citrulline + H2O <=> Acetate + L-Citrulline (R09107, EC 3.5.1.16). Catalysed by acetylornithine deacetylase: G9C01_01870.
Step 7: L-Citrulline + L-Aspartate => N-(L-Arginino)succinate. ATP + L-Citrulline + L-Aspartate <=> AMP + Diphosphate + N-(L-Arginino)succinate (R01954, EC 6.3.4.5). Catalysed by argininosuccinate synthase: G9C01_01835.
Step 8: N-(L-Arginino)succinate => L-Arginine + Fumarate. N-(L-Arginino)succinate <=> Fumarate + L-Arginine (R01086, EC 4.3.2.1). Catalysed by argininosuccinate lyase: argH (G9C01_02090).

Further reactions
L-Glutamine => Carbamoyl phosphate. 2 ATP + L-Glutamine + HCO3- + H2O <=> 2 ADP + Orthophosphate + L-Glutamate + Carbamoyl phosphate (R00575, EC 6.3.5.5). Catalysed by carbamoyl-phosphate synthase large subunit: carB (G9C01_01855); carbamoyl-phosphate synthase small subunit: carA (G9C01_01850).
N-Acetylornithine => L-Ornithine. N-Acetylornithine + H2O <=> Acetate + L-Ornithine (R00669, EC 3.5.1.16). Catalysed by acetylornithine deacetylase: G9C01_01870.
L-Glutamate <=> Ammonia. L-Glutamate + NAD+ + H2O <=> 2-Oxoglutarate + Ammonia + NADH + H+ (R00243, EC 1.4.1.3). Catalysed by glutamate dehydrogenase (NAD(P)+): G9C01_00910.
L-Glutamate <=> Ammonia. L-Glutamate + NADP+ + H2O <=> 2-Oxoglutarate + Ammonia + NADPH + H+ (R00248, EC 1.4.1.3). Catalysed by glutamate dehydrogenase (NAD(P)+): G9C01_00910.
L-Glutamine => Ammonia. L-Glutamine + H2O <=> L-Glutamate + Ammonia (R00256, EC 6.3.5.5). Catalysed by carbamoyl-phosphate synthase large subunit: carB; carbamoyl-phosphate synthase small subunit: carA.
Urea => Ammonia + HCO3-. Urea + 2 H2O <=> HCO3- + 2 Ammonia (R13420, EC 3.5.1.5). Catalysed by urease subunit alpha: ureC (G9C01_02785); urease subunit gamma/beta: G9C01_02780.
2-Oxoglutarate => L-Glutamate. L-Aspartate + 2-Oxoglutarate <=> Oxaloacetate + L-Glutamate (R00355, EC 2.6.1.1). Catalysed by aspartate aminotransferase: G9C01_02045.
